Cardiolipin Biosynthesis CL(14:0/15:0/15:1(11Z)/18:1(11Z)) (PW008698)

Organism: Saccharomyces cerevisiae S288C
Source: YMDB

Proteins
Probable 1-acyl-sn-glycerol-3-phosphate acyltransferase (SLC1, YDL052C, P33333); Glycerol-3-phosphate O-acyltransferase 1 (GPT1, YBL011W, P32784); Glycerol-3-phosphate O-acyltransferase 2 (GPT2, YKR067W, P36148); Lysophospholipid acyltransferase (ALE1, YOR175C, Q08548); CDP-diacylglycerol--glycerol-3-phosphate 3-phosphatidyltransferase (PGS1, YCL004W, P25578); Phosphatidate cytidylyltransferase (CDS1, YBR029C, P38221); Cardiolipin synthase (CRD1, YDL142C, Q07560); Lipase 5 (TGL5, YOR081C, Q12043); Lipase 4 (TGL4, YKR089C, P36165); Phosphatidylglycerophosphatase GEP4, mitochondrial (GEP4, YHR100C, P38812); Taz1p (N1NWI7); Cld1p (N1P9W4); Mitochondrial distribution and morphology protein 35 (MDM35, YKL053C-A, O60200); Mitochondrial distribution and morphology protein 10 (MDM10, YAL010C, P18409); Maintenance of mitochondrial morphology protein 1 (MMM1, YLL006W, P41800); Mitochondrial distribution and morphology protein 34 (MDM34, YGL219C, P53083); Phosphatidate cytidylyltransferase, mitochondrial (TAM41, YGR046W, P53230); Protein UPS1, mitochondrial (UPS1, YLR193C, Q05776); Lysophosphatidic acid:oleoyl-CoA acyltransferase 1 (LOA1, YPR139C, Q06508); Mitochondrial distribution and morphology protein 12 (MDM12, YOL009C, Q92328)

Metabolites
Coenzyme A; Glycerol 3-phosphate; Pyrophosphate; LPA(16:0/0:0); Cytidine triphosphate; Palmityl-CoA; Dihydroxyacetone phosphate; Cytidine monophosphate; NADPH; NADP; hexadec-2-enoyl-CoA; palmitoyl-CoA; hydron; water; phosphate; PA(16:0/16:1(9Z)); CL(14:0/15:0/15:1(11Z)/18:1(11Z)); 1-MLCL(0:0/16:0/16:0/16:0); 2-MLCL(16:0/16:0/16:0/0:0); CDP-DG(14:0/15:0); CDP-DG(15:1(11Z)/18:1(11Z)); PA(14:0/15:0); PGP(14:0/15:0); PG(14:0/15:0); Glycerone phosphate

Reactions of these enzymes among the pathway's metabolites
1. PA(14:0/15:0) + Hydrogen Ion + Cytidine triphosphate => Pyrophosphate + CDP-DG(14:0/15:0); enzyme: Phosphatidate cytidylyltransferase (CDS1), Phosphatidate cytidylyltransferase, mitochondrial (TAM41)
2. CDP-DG(14:0/15:0) + Glycerol 3-phosphate => PGP(14:0/15:0) + Hydrogen Ion + Cytidine monophosphate; enzyme: CDP-diacylglycerol--glycerol-3-phosphate 3-phosphatidyltransferase (PGS1)
3. PGP(14:0/15:0) + Water => Phosphate + PG(14:0/15:0); enzyme: Phosphatidylglycerophosphatase GEP4, mitochondrial (GEP4)
4. PG(14:0/15:0) + CDP-DG(15:1(11Z)/18:1(11Z)) => Cytidine monophosphate + Hydrogen Ion + CL(14:0/15:0/15:1(11Z)/18:1(11Z)); enzyme: Cardiolipin synthase (CRD1)
5. CL(14:0/15:0/15:1(11Z)/18:1(11Z)) => 1-MLCL(0:0/16:0/16:0/16:0); enzyme: Cld1p (N1P9W4)
6. 2-MLCL(16:0/16:0/16:0/0:0) => CL(14:0/15:0/15:1(11Z)/18:1(11Z)); enzyme: Taz1p (N1NWI7)